Histidine metabolism in Faecalibacterium prausnitzii
Subsystem of Faecalibacterium_prausnitzii_A2-165_SEED_model (Waschina/gapseqEval), a genome-scale metabolic model of Faecalibacterium prausnitzii. It holds 12 reactions and 11 genes.
The model file names no subsystems; reactions are grouped by the subsystem or pathway that their identifiers have in BiGG, VMH, KEGG or MetaCyc, so a group may be only a fragment of its pathway.

- 2-Oxoglutarate + L-histidinol-phosphate ⇌ L-Glutamate + imidazole acetol-phosphate in the cytosol_0. 5-Amino-2-oxopentanoate:2-oxoglutarate aminotransferase (EC 2.6.1.9), encoded by fig|411483.3.peg.398 and unknown gene.
- L-Glutamate + Formamide → H2O + N-Formimino-L-glutamate in the cytosol_0. N-Formimino-L-glutamate formiminohydrolase (EC 3.5.3.8), encoded by fig|411483.3.peg.1370.
- L-Glutamate + 5-Formiminotetrahydrofolate ⇌ Tetrahydrofolate + N-Formimino-L-glutamate in the cytosol_0. 5-Formiminotetrahydrofolate:L-glutamate N-formiminotransferase (EC 2.1.2.5), encoded by fig|411483.3.peg.1522.
- ATP + PRPP → PPi + H+ + Phosphoribosyl-ATP in the cytosol_0. 1 5 phospho D ribosyl ATP diphosphate phospho alpha D ribosyl transferase (EC 2.4.2.17), encoded by fig|411483.3.peg.401 and unknown gene.
- H2O + Phosphoribosyl-ATP → PPi + 2 H+ + Phosphoribosyl-AMP in the cytosol_0. Phosphoribosyl-ATP pyrophosphohydrolase (EC 3.6.1.31), encoded by fig|411483.3.peg.393 and fig|411483.3.peg.393.
- H2O + Phosphoribosyl-AMP ⇌ phosphoribosylformiminoaicar-phosphate in the cytosol_0. 1-(5-phospho-D-ribosyl)-AMP 1,6-hydrolase (EC 3.5.4.19), encoded by fig|411483.3.peg.393 and fig|411483.3.peg.393.
- H+ + phosphoribosylformiminoaicar-phosphate ⇌ phosphoribulosylformimino-AICAR-phosphate in the cytosol_0. N 5 Phospho D ribosylformimino 5 amino 1 5 phospho D ribosyl 4 imidazolecarboxamide ketol isomerase (EC 5.3.1.16), encoded by fig|411483.3.peg.395.
- L-Glutamine + phosphoribulosylformimino-AICAR-phosphate → L-Glutamate + 2 H+ + D-erythro-imidazol-glycerol-phosphate + AICAR in the cytosol_0. Imidazole-glycerol-3-phosphate synthase (EC 2.4.2.-, 4.1.3.-, 4.3.2.10), encoded by fig|411483.3.peg.394 and unknown gene.
- D-erythro-imidazol-glycerol-phosphate → H2O + imidazole acetol-phosphate in the cytosol_0. D-erythro-1-(Imidazol-4-yl)glycerol 3-phosphate hydro-lyase (EC 4.2.1.19), encoded by fig|411483.3.peg.397.
- H2O + L-histidinol-phosphate → Phosphate + L-Histidinol in the cytosol_0. L-Histidinol-phosphate phosphohydrolase (EC 3.1.3.15), encoded by fig|411483.3.peg.391.
- NAD + L-Histidinol ⇌ NADH + H+ + L-Histidinal in the cytosol_0. L-Histidinol:NAD+ oxidoreductase (EC 1.1.1.23), encoded by (fig|411483.3.peg.399 or fig|411483.3.peg.400) or (fig|411483.3.peg.400 or fig|411483.3.peg.399).
- H2O + NAD + L-Histidinal → NADH + 2 H+ + L-Histidine in the cytosol_0. L-Histidinal:NAD+ oxidoreductase (EC 1.1.1.23), encoded by (fig|411483.3.peg.399 or fig|411483.3.peg.400) or (fig|411483.3.peg.399 or fig|411483.3.peg.400).

Genes: fig|411483.3.peg.398, fig|411483.3.peg.401, fig|411483.3.peg.391, fig|411483.3.peg.399, fig|411483.3.peg.400, fig|411483.3.peg.393, fig|411483.3.peg.395, fig|411483.3.peg.394, fig|411483.3.peg.1370, fig|411483.3.peg.397, fig|411483.3.peg.1522